Valine, leucine and isoleucine biosynthesis - Clostridium botulinum A2
KEGG pathway cby00290
Organism: Clostridium botulinum A2 (Prokaryotes > Bacteria > Clostridia > Clostridium)
Projected from a reference pathway through KEGG orthologs, so not all of it need apply to this organism.
Class: Metabolism > Amino acid metabolism

Isoleucine biosynthesis, threonine => 2-oxobutanoate => isoleucine (module M00570, partly present):
Step 1: L-Threonine => 2-Oxobutanoate. L-Threonine <=> 2-Oxobutanoate + Ammonia (R00996, EC 4.3.1.19). Catalysed by threonine dehydratase: ilvA (CLM_3973).
Step 2: 2-Oxobutanoate => (S)-2-Aceto-2-hydroxybutanoate. Reaction R08648. No gene is listed for this step.
Step 3: (S)-2-Aceto-2-hydroxybutanoate <=> (R)-3-Hydroxy-3-methyl-2-oxopentanoate. Reaction R05069. No gene is listed for this step.
Step 4: (R)-3-Hydroxy-3-methyl-2-oxopentanoate <=> (R)-2,3-Dihydroxy-3-methylpentanoate. Reaction R05068. No gene is listed for this step.
Step 5: (R)-2,3-Dihydroxy-3-methylpentanoate => (S)-3-Methyl-2-oxopentanoic acid. (R)-2,3-Dihydroxy-3-methylpentanoate <=> (S)-3-Methyl-2-oxopentanoic acid + H2O (R05070, EC 4.2.1.9). Catalysed by dihydroxy-acid dehydratase: ilvD (CLM_0349).
Step 6: (S)-3-Methyl-2-oxopentanoic acid => L-Isoleucine. L-Isoleucine + 2-Oxoglutarate <=> (S)-3-Methyl-2-oxopentanoic acid + L-Glutamate (R02199, EC 2.6.1.42). Catalysed by branched-chain amino acid aminotransferase: ilvE (CLM_1051), CLM_3122.

Further reactions:
- (R)-2,3-Dihydroxy-3-methylbutanoate => 3-Methyl-2-oxobutanoic acid. (R)-2,3-Dihydroxy-3-methylbutanoate <=> 3-Methyl-2-oxobutanoic acid + H2O (R04441, EC 4.2.1.9). Catalysed by dihydroxy-acid dehydratase: ilvD.
- 3-Methyl-2-oxobutanoic acid => L-Valine. L-Valine + 2-Oxoglutarate <=> 3-Methyl-2-oxobutanoic acid + L-Glutamate (R01214, EC 2.6.1.42). Catalysed by branched-chain amino acid aminotransferase: ilvE, CLM_3122.
- L-Leucine <=> 4-Methyl-2-oxopentanoate. L-Leucine + 2-Oxoglutarate <=> 4-Methyl-2-oxopentanoate + L-Glutamate (R01090, EC 2.6.1.42). Catalysed by branched-chain amino acid aminotransferase: ilvE, CLM_3122.
